BV (cumbof/muODE): TCA cycle IV (2-oxoglutarate decarboxylase)
Organism: an organism or community that the file does not name
27 reactions and 8 genes.

reaction | equation | compartment | EC | gene rule | PMID
rxn00248_c0: (S)-malate:NAD+ oxidoreductase | NAD + L-Malate <=> H+ + NADH + Oxaloacetate | cytosol | 1.1.1.37 | CP000139_1_261 | -
rxn00256_c0: acetyl-CoA:oxaloacetate C-acetyltransferase (thioester-hydrolysing) | H2O + Acetyl-CoA + Oxaloacetate => H+ + CoA + Citrate | cytosol | 2.3.3.3, 2.3.3.16, 2.3.3.1 | CP000139_1_1987 | -
rxn00973_c0: citrate hydroxymutase | Citrate <=> Isocitrate | cytosol | 4.2.1.3 | CP000139_1_1985 | -
rxn00198_c0: Isocitrate:NADP+ oxidoreductase (decarboxylating) | NADP + Isocitrate => CO2 + NADPH + 2-Oxoglutarate | cytosol | 1.1.1.42 | CP000139_1_1986 | -
rxn04675_c0: menaquinone biosynthesis protein-related | H+ + 2-Oxoglutarate + Isochorismate => CO2 + Pyruvate + SHCHC | cytosol | 2.2.1.9 | - | -
rxn01387_c0: Isocitrate:NADP+ oxidoreductase (decarboxylating) | NADP + Isocitrate <=> H+ + NADPH + Oxalosuccinate | cytosol | 1.1.1.42 | CP000139_1_1986 | -
rxn00199_c0: oxalosuccinate carboxy-lyase (2-oxoglutarate-forming) | H+ + Oxalosuccinate => CO2 + 2-Oxoglutarate | cytosol | 1.1.1.42 | CP000139_1_1986 | -
rxn15278_c0: Isocitrate:NADP+ oxidoreductase | NADP + D-threo-Isocitric acid <=> H+ + NADPH + Oxalosuccinate | cytosol | 1.1.1.42 | CP000139_1_1986 | -
rxn15279_c0: Isocitrate:NADP+ oxidoreductase | NADP + D-erythro-Isocitric acid <=> H+ + NADPH + Oxalosuccinate | cytosol | 1.1.1.42 | CP000139_1_1986 | -
rxn01388_c0: isocitrate hydro-lyase (cis-aconitate-forming) | Isocitrate <=> H2O + cis-Aconitate | cytosol | 4.2.1.3 | CP000139_1_1985 | -
rxn00974_c0: citrate hydro-lyase (cis-aconitate-forming) | Citrate <=> H2O + cis-Aconitate | cytosol | 4.2.1.3 | CP000139_1_1985 | -
rxn15280_c0: isocitrate hydro-lyase (cis-aconitate-forming) | D-threo-Isocitric acid <=> H2O + cis-Aconitate | cytosol | 4.2.1.3 | CP000139_1_1985 | -
rxn15281_c0: isocitrate hydro-lyase (cis-aconitate-forming) | D-erythro-Isocitric acid <=> H2O + cis-Aconitate | cytosol | 4.2.1.3 | CP000139_1_1985 | -
rxn15171_c0: citrate hydroxymutase | Citrate <=> D-threo-Isocitric acid | cytosol | 4.2.1.3 | CP000139_1_1985 | -
rxn15022_c0: Isocitrate:NADP+ oxidoreductase (decarboxylating) | NADP + D-threo-Isocitric acid => CO2 + NADPH + 2-Oxoglutarate | cytosol | 1.1.1.42 | CP000139_1_1986 | -
rxn15172_c0: citrate hydroxymutase | Citrate <=> D-erythro-Isocitric acid | cytosol | 4.2.1.3 | CP000139_1_1985 | -
rxn15023_c0: Isocitrate:NADP+ oxidoreductase (decarboxylating) | NADP + D-erythro-Isocitric acid => CO2 + NADPH + 2-Oxoglutarate | cytosol | 1.1.1.42 | CP000139_1_1986 | -
rxn00509_c0: Succinate-semialdehyde:NADP+ oxidoreductase | H2O + NADP + 4-Oxobutanoate => 2 H+ + NADPH + Succinate | cytosol | 1.2.1.16 | CP000139_1_1821 | -
rxn09272_c0: fumarate reductase complex (i.e. FRD, involved in anaerobic respiration, repressed in aerobic respiration) | Succinate + Ubiquinone-8 => Fumarate + Ubiquinol-8 | cytosol | 1.3.5.1 | CP000139_1_1130 | -
rxn00799_c0: (S)-malate hydro-lyase (fumarate-forming) | L-Malate <=> H2O + Fumarate | cytosol | 4.2.1.2 | CP000139_1_1887 or CP000139_1_3908 | -
rxn08527_c0: fumarate reductase | Fumarate + Menaquinol 8 => Succinate + Menaquinone 8 | cytosol | 1.3.5.1 | CP000139_1_1130 | -
rxn09417_c0: Succinic dehydrogenase | Succinate + Ubiquinone-6 => Fumarate + Ubiquinol-6 | cytosol | 1.3.5.1 | CP000139_1_1130 | -
rxn08528_c0: fumarate reductase | Fumarate + 2-Demethylmenaquinol 8 => Succinate + 2-Demethylmenaquinone 8 | cytosol | 1.3.5.1 | CP000139_1_1130 | -
rxn13706_c0: succinate dehydrogenase (menaquinol 7:0 proton) | Fumarate [cytosol] + mql7 [extracellular space] <=> Succinate [cytosol] + Menaquinone 7 [extracellular space] | several | 1.3.5.1 | CP000139_1_1130 | -
rxn10619_c0: fumarate reductase | Fumarate + Menaquinol6 => Succinate + Menaquinone6 | cytosol | 1.3.5.1 | CP000139_1_1130 | -
rxn13707_c0: succinate dehydrogenase (methylmenaquinol 7: 0proton) | Fumarate [cytosol] + methymenaquinol 7 [extracellular space] => Succinate [cytosol] + methylmenaquinone 7 [extracellular space] | several | 1.3.5.1 | CP000139_1_1130 | -
rxn02459_c0: 3-(3,5-Diiodo-4-hydroxyphenyl)lactate:NAD+ oxidoreductase | NAD + 3-(3,5-Diiodo-4-hydroxyphenyl)lactate <=> H+ + NADH + 3,5-Diiodo-4-hydroxyphenylpyruvate | cytosol | 1.1.1.37 | CP000139_1_261 | -